Organism: Homo sapiens
Category: Metabolic

Summary:
A triglyceride (TG, triacylglycerol, TAG, or triacylglyceride) is an ester derived from glycerol and three fatty acids. Triglycerides are the main constituents of body fat in humans and other animals, as well as vegetable fat. They are also present in the blood to enable the bidirectional transference of adipose fat and blood glucose from the liver, and are a major component of human skin oils. (Wikipedia) De novo biosynthesis of triglycerides is also known as the phosphatidic acid pathway, and it is mainly associated with the liver and adipose tissue. All membrane-localized enzymes are coloured dark green in the image. First, dihydroxyacetone phosphate (or glycerone phosphate) from glycolysis is used by the cytosolic enzyme glycerol-3-phosphate dehydrogenase [NAD(+)] to synthesize sn-glycerol 3-phosphate. Second, the mitochondrial outer membrane enzyme glycerol-3-phosphate acyltransferase esterifies an acyl-group to the sn-1 position of sn-glycerol 3-phosphate to form 1-acyl-sn-glycerol 3-phosphate (lysophosphatidic acid or LPA). The next three steps are localized to the endoplasmic reticulum membrane. The enzyme 1-acyl-sn-glycerol-3-phosphate acyltransferase converts LPA into phosphatidic acid (1,2-diacyl-sn-glycerol 3-phosphate) by esterifying an acyl-group to the sn-2 position of the glycerol backbone. Next, magnesium-dependent phosphatidate phosphatase catalyzes the conversion of phosphatidic acid into diacylglycerol. Last, the enzyme diacylglycerol O-acyltransferase synthesizes triacylglycerol from diacylglycerol and a fatty acyl-CoA.

Proteins:
Glycerol-3-phosphate acyltransferase 1, mitochondrial (GPAM, Q9HCL2); Glycerol-3-phosphate dehydrogenase [NAD(+)], cytoplasmic (GPD1, P21695); 1-acyl-sn-glycerol-3-phosphate acyltransferase alpha (AGPAT1, Q99943); Diacylglycerol O-acyltransferase 1 (DGAT1, O75907); Phosphatidate phosphatase LPIN1 (LPIN1, Q14693)

Metabolites:
Anteisopentacosanoyl-CoA; Coenzyme A; DG(8:0/i-19:0/0:0); Dihydroxyacetone phosphate; Glycerol 3-phosphate; Hydrogen Ion; Isononadecanoyl-CoA; LPA(8:0/0:0); NAD; NADH; Octanoyl-CoA; PA(8:0/i-19:0); Phosphate; TG(8:0/i-19:0/a-25:0); Water

Reactions and transport:
1. NADH + Dihydroxyacetone phosphate + Hydrogen Ion => NAD + Glycerol 3-phosphate; catalyst: Glycerol-3-phosphate dehydrogenase [NAD(+)], cytoplasmic (GPD1)
2. Octanoyl-CoA + Glycerol 3-phosphate => Coenzyme A + LPA(8:0/0:0); catalyst: Glycerol-3-phosphate acyltransferase 1, mitochondrial (GPAM)
3. LPA(8:0/0:0) + Isononadecanoyl-CoA => Coenzyme A + PA(8:0/i-19:0); catalyst: 1-acyl-sn-glycerol-3-phosphate acyltransferase alpha (AGPAT1)
4. Water + PA(8:0/i-19:0) => DG(8:0/i-19:0/0:0) + Phosphate; catalyst: Phosphatidate phosphatase LPIN1 (LPIN1)
5. DG(8:0/i-19:0/0:0) + Anteisopentacosanoyl-CoA => Coenzyme A + TG(8:0/i-19:0/a-25:0); catalyst: Diacylglycerol O-acyltransferase 1 (DGAT1)

Linked pathways:
Glycolysis via Dihydroxyacetone phosphate

References:
PMID 18238778, PMID 21873652, PMID 16214399, PMID 8944226, PMID 24549054, PMID 7772607, PMID 14702039, PMID 17974005

Pathway: De Novo Triacylglycerol Biosynthesis TG(8:0/i-19:0/a-25:0) (SMP0037736, PW038639)